Exchange/demand reaction in Streptococcus pneumoniae GA14798
Subsystem of AGORA2 Streptococcus pneumoniae GA14798, a genome-scale metabolic model of Streptococcus pneumoniae GA14798, version 2.01. It holds 158 reactions and 111 genes.

1. Demand for ATP, Cytosolic
   ATP + Water => ADP + proton + hydrogenphosphate  (cytosol)

2. DNA replication
   => DNA replication  (cytosol)
   Genes: SPAR37_RS07920 and SPAR37_RS08060 and SPAR37_RS06850 and SPAR37_RS11085 and SPAR37_RS08630 and SPAR37_RS10240 and SPAR37_RS08705 and unknown gene and SPAR37_RS07830 and SPAR37_RS08490 and SPAR37_RS09825 and SPAR37_RS07210 and (SPAR37_RS07005 or SPAR37_RS07010) and SPAR37_RS11770 and SPAR37_RS13970 and SPAR37_RS06785 and SPAR37_RS13975 and SPAR37_RS06795 and SPAR37_RS11765 and unknown gene and SPAR37_RS09580 and SPAR37_RS11195 and SPAR37_RS08040

3. Protein biosynthesis
   => Protein biosynthesis  (cytosol)
   Genes: SPAR37_RS04460 and SPAR37_RS13830 and SPAR37_RS06035 and SPAR37_RS07310 and SPAR37_RS06600 and SPAR37_RS13100 and SPAR37_RS13245 and SPAR37_RS07315 and SPAR37_RS05985 and SPAR37_RS09200 and (SPAR37_RS08175 or SPAR37_RS07375 or SPAR37_RS13430) and SPAR37_RS06720 and SPAR37_RS04450 and SPAR37_RS13900 and SPAR37_RS09060 and SPAR37_RS09920 and SPAR37_RS04595 and SPAR37_RS13140 and SPAR37_RS03730 and SPAR37_RS04670 and SPAR37_RS04485 and SPAR37_RS05415 and SPAR37_RS04435 and SPAR37_RS10245 and SPAR37_RS04665 and SPAR37_RS05410 and SPAR37_RS11190 and SPAR37_RS13315 and SPAR37_RS06045 and SPAR37_RS08915 and SPAR37_RS04410 and SPAR37_RS09540 and SPAR37_RS10250 and SPAR37_RS04425 and SPAR37_RS06095 and SPAR37_RS09480 and SPAR37_RS06265 and SPAR37_RS04395 and SPAR37_RS04480 and SPAR37_RS04360 and SPAR37_RS04370 and SPAR37_RS13360 and SPAR37_RS13780 and SPAR37_RS04405 and SPAR37_RS08005 and SPAR37_RS04785 and SPAR37_RS08920 and SPAR37_RS04490 and SPAR37_RS04420 and SPAR37_RS05430 and SPAR37_RS12605 and SPAR37_RS05405 and SPAR37_RS04390 and SPAR37_RS04500 and SPAR37_RS04365 and SPAR37_RS04455 and SPAR37_RS09475 and unknown gene and SPAR37_RS04440 and SPAR37_RS05300 and SPAR37_RS10810 and SPAR37_RS10640 and SPAR37_RS04380 and SPAR37_RS04790 and SPAR37_RS13425 and SPAR37_RS04385 and SPAR37_RS08885 and SPAR37_RS08855 and SPAR37_RS04430 and SPAR37_RS14020 and SPAR37_RS04375 and SPAR37_RS04415 and SPAR37_RS10235 and SPAR37_RS10665 and SPAR37_RS04400 and SPAR37_RS04445 and SPAR37_RS08015

4. RNA transcription
   => RNA transcription  (cytosol)
   Genes: SPAR37_RS08535 and SPAR37_RS09970 and SPAR37_RS10330 and unknown gene and SPAR37_RS08635 and SPAR37_RS08530 and SPAR37_RS12455 and SPAR37_RS12870 and SPAR37_RS12460 and SPAR37_RS07835 and SPAR37_RS05910 and unknown gene and SPAR37_RS04495

Boundary reactions, cytosol, leaves the system: 5-deoxyribose; 5-Methylthio-D-ribose; Hydroquinone; Sodium; L-homocysteine; Ubiquinol-8; teichuronic acid (GlcA + GalNac, 45 repeating unit).

Boundary reactions, cytosol, both ways: 4,5-dihydroxy-2,3-pentanedione; Produced biomass; Peptidoglycan polymer (n-1 subunits).

Boundary reactions, extracellular space, both ways: meso-2,6-Diaminoheptanedioate; 4-Aminobenzoate; 4-Amino-5-hydroxymethyl-2-methylpyrimidine; 7-Aminoclonazepam; Tyr-194 of apo-glycogenin protein (primer for glycogen synthesis); Acetate; Acetaldehyde; N-acetyl-D-glucosamine; N-acetylneuraminate; Adenine; Adenosylcobalamin; L-alanine; L-alanyl-L-aspartate; L-alanyl-L-glutamine; L-alanyl-L-glutamate; L-alanylglycine; L-alanyl-L-histidine; L-alanyl-L-leucine; L-alanyl-L-threonine; 7-Amino Nitrozepam; L-arabinose; Arbutin; L-arginine; L-asparagine; L-aspartate; Biotin; calcium(2+); Cadmium; cellobiose; L-cysteinylglycine; Chloramphenicol; Chloride; Carbon dioxide; Co2+; Cu2+; L-cysteine; Clonazepam; Gemcitabine; 2,2-Difluorodeoxyuridine; Ethanol; formaldehyde; Fe2+; Fe3+; Folate; Formate; D-Fructose; D-Galactose; galactitol; D-Glucosamine; glycolaldehyde; D-glucose; D-glucuronate; L-glutamine; L-glutamate; Glycine; Glycyl-L-asparagine; Glycyl-L-aspartate; glycine betaine; Glycerol; Gly-Cys; Glycyl-L-glutamine; Glycyl-L-glutamate; glycogen, structure 2 (glycogenin-1,6-{7[1,4-Glc], 4[1,4-Glc]}); glycogen, structure 4 (glycogenin-1,6-{2[1,4-Glc], [1,4-Glc]}); glycogen, structure 5 (glycogenin-2[1,4-Glc]); Glycylleucine; Glycyl-L-methionine; Glycylphenylalanine; Glycylproline; Glycyl-L-tyrosine; proton; Water; Hydrogen sulfide; hyaluronan; hyaluronan degradation product 1; hyaluronan biosynthesis, precursor 1; Hg2+; L-histidine; L-isoleucine; Chicory inulin; potassium; Kestose (2 fru, 1 glc inulin-type fructo-oligosaccharide); Kestopentaose (4 fru, 1 glc inulin-type fructo-oligosaccharide); Kestotetraose (3 fru, 1 glc inulin-type fructo-oligosaccharide); L-lactate; Lactulose; Lactose; L-leucine; L-lysine; Maltose; Maltohexaose; maltotriose; D-Mannose; mannotriose (beta-1,4); D-Methionine; L-methionine; L-methionyl-L-alanine; L-methionine-R-sulfoxide; L-Methionine Sulfoxide; magnesium; Mn2+; D-Mannitol; Menaquinone 7; Sodium; Nicotinate; Nicotinamide; Nitrosochloramphenicol; Ammonium; NMN; Nitrate; Nitrazepam, Benzalin, Neozepam; O2; Ornithine; Lead; L-phenylalanine; Protoheme; hydrogenphosphate; (R)-Pantothenate; L-proline; Putrescine; Pyridoxine; Ubiquinone-8; Raffinose; Riboflavin; Salicin; D-glucitol; sulfate; Spermidine; Stachyose; Succinate; Sucrose; Thiamin; L-threonine; trimethylamine; Trimethylamine N-oxide; Trehalose; L-tryptophan; L-tyrosine; uracil; Urea; L-valine; Xanthine; aldehydo-D-xylose; Zinc.

Genes: SPAR37_RS07920, SPAR37_RS08060, SPAR37_RS06850, SPAR37_RS11085, SPAR37_RS08630, SPAR37_RS10240, SPAR37_RS08705, SPAR37_RS07830, SPAR37_RS08490, SPAR37_RS09825, SPAR37_RS07210, SPAR37_RS07005, SPAR37_RS07010, SPAR37_RS11770, SPAR37_RS13970, SPAR37_RS06785, SPAR37_RS13975, SPAR37_RS06795, SPAR37_RS11765, SPAR37_RS09580, SPAR37_RS11195, SPAR37_RS08040, SPAR37_RS04460, SPAR37_RS13830, SPAR37_RS06035, SPAR37_RS07310, SPAR37_RS06600, SPAR37_RS13100, SPAR37_RS13245, SPAR37_RS07315, SPAR37_RS05985, SPAR37_RS09200, SPAR37_RS08175, SPAR37_RS07375, SPAR37_RS13430, SPAR37_RS06720, SPAR37_RS04450, SPAR37_RS13900, SPAR37_RS09060, SPAR37_RS09920, SPAR37_RS04595, SPAR37_RS13140, SPAR37_RS03730, SPAR37_RS04670, SPAR37_RS04485, SPAR37_RS05415, SPAR37_RS04435, SPAR37_RS10245, SPAR37_RS04665, SPAR37_RS05410, SPAR37_RS11190, SPAR37_RS13315, SPAR37_RS06045, SPAR37_RS08915, SPAR37_RS04410, SPAR37_RS09540, SPAR37_RS10250, SPAR37_RS04425, SPAR37_RS06095, SPAR37_RS09480, SPAR37_RS06265, SPAR37_RS04395, SPAR37_RS04480, SPAR37_RS04360, SPAR37_RS04370, SPAR37_RS13360, SPAR37_RS13780, SPAR37_RS04405, SPAR37_RS08005, SPAR37_RS04785, SPAR37_RS08920, SPAR37_RS04490, SPAR37_RS04420, SPAR37_RS05430, SPAR37_RS12605, SPAR37_RS05405, SPAR37_RS04390, SPAR37_RS04500, SPAR37_RS04365, SPAR37_RS04455, SPAR37_RS09475, SPAR37_RS04440, SPAR37_RS05300, SPAR37_RS10810, SPAR37_RS10640, SPAR37_RS04380, SPAR37_RS04790, SPAR37_RS13425, SPAR37_RS04385, SPAR37_RS08885, SPAR37_RS08855, SPAR37_RS04430, SPAR37_RS14020, SPAR37_RS04375, SPAR37_RS04415, SPAR37_RS10235, SPAR37_RS10665, SPAR37_RS04400, SPAR37_RS04445, SPAR37_RS08015, SPAR37_RS08535, SPAR37_RS09970, SPAR37_RS10330, SPAR37_RS08635, SPAR37_RS08530, SPAR37_RS12455, SPAR37_RS12870, SPAR37_RS12460, SPAR37_RS07835, SPAR37_RS05910, SPAR37_RS04495